Cardiolipin Biosynthesis CL(a-13:0/i-19:0/i-20:0/i-19:0)[rac] (SMP0468629)

Organism: Homo sapiens
Category: Metabolite Pathway / Metabolic

Summary
Cardiolipin (CL) is an important component of the inner mitochondrial membrane where it constitutes about 20% of the total lipid composition. It is essential for the optimal function of numerous enzymes that are involved in mitochondrial energy metabolism (Wikipedia). Cardiolipin biosynthesis occurs mainly in the mitochondria, but there also exists an alternative synthesis route for CDP-diacylglycerol that takes place in the endoplasmic reticulum. This second route may supplement this pathway. All membrane-localized enzymes are coloured dark green in the image. First, dihydroxyacetone phosphate (or glycerone phosphate) from glycolysis is used by the cytosolic enzyme glycerol-3-phosphate dehydrogenase [NAD(+)] to synthesize sn-glycerol 3-phosphate. Second, the mitochondrial outer membrane enzyme glycerol-3-phosphate acyltransferase esterifies an acyl-group to the sn-1 position of sn-glycerol 3-phosphate to form 1-acyl-sn-glycerol 3-phosphate (lysophosphatidic acid or LPA). Third, the enzyme 1-acyl-sn-glycerol-3-phosphate acyltransferase converts LPA into phosphatidic acid (PA or 1,2-diacyl-sn-glycerol 3-phosphate) by esterifying an acyl-group to the sn-2 position of the glycerol backbone. PA is then transferred to the inner mitochondrial membrane to continue cardiolipin synthesis. Fourth, magnesium-dependent phosphatidate cytidylyltransferase catalyzes the conversion of PA into CDP-diacylglycerol. Fifth, CDP-diacylglycerol--glycerol-3-phosphate 3-phosphatidyltransferase synthesizes phosphatidylglycerophosphate (PGP). Sixth, phosphatidylglycerophosphatase and protein-tyrosine phosphatase dephosphorylates PGP to form phosphatidylglycerol (PG). Last, cardiolipin synthase catalyzes the synthesis of cardiolipin by transferring a phosphatidyl group from a second CDP-diacylglycerol to PG. It requires a divalent metal cation cofactor.

References
PMID 16678169, PMID 21173190, PMID 22409430, PMID 16460752, PMID 24549054, PMID 7772607, PMID 14702039, PMID 17974005